# Valine, leucine and isoleucine biosynthesis - Francisella philomiragia O#319-067
KEGG pathway fpx00290
Organism: Francisella philomiragia O#319-067 (Prokaryotes > Bacteria > other Gammaproteobacteria > Francisella)
Derived from the reference map by orthology, which does not show that the pathway is active here.
Class: Metabolism > Amino acid metabolism

## Valine/isoleucine biosynthesis, pyruvate => valine / 2-oxobutanoate => isoleucine (module M00019, complete in this genome)
1) Pyruvate => (S)-2-Acetolactate. (S)-2-Acetolactate + CO2 <=> 2 Pyruvate (R00226, EC 2.2.1.6). Catalysed by acetolactate synthase I/II/III large subunit: ilvB (KU46_1754); acetolactate synthase I/III small subunit: KU46_1753.
2) (S)-2-Acetolactate <=> 3-Hydroxy-3-methyl-2-oxobutanoic acid (R05071, EC 1.1.1.86). Catalysed by ketol-acid reductoisomerase: ilvC (KU46_1752).
3) 3-Hydroxy-3-methyl-2-oxobutanoic acid <=> (R)-2,3-Dihydroxy-3-methylbutanoate. (R)-2,3-Dihydroxy-3-methylbutanoate + NADP+ <=> 3-Hydroxy-3-methyl-2-oxobutanoic acid + NADPH + H+ (R04440, EC 1.1.1.86). Catalysed by ketol-acid reductoisomerase: ilvC.
Alternative to steps 2-3: (S)-2-Acetolactate => (R)-2,3-Dihydroxy-3-methylbutanoate. (R)-2,3-Dihydroxy-3-methylbutanoate + NADP+ <=> (S)-2-Acetolactate + NADPH + H+ (R04439, EC 1.1.1.86). Catalysed by ketol-acid reductoisomerase: ilvC.
4) (R)-2,3-Dihydroxy-3-methylbutanoate => 3-Methyl-2-oxobutanoic acid. (R)-2,3-Dihydroxy-3-methylbutanoate <=> 3-Methyl-2-oxobutanoic acid + H2O (R04441, EC 4.2.1.9). Catalysed by dihydroxy-acid dehydratase: ilvD (KU46_1755).
5) 3-Methyl-2-oxobutanoic acid => L-Valine. L-Valine + 2-Oxoglutarate <=> 3-Methyl-2-oxobutanoic acid + L-Glutamate (R01214, EC 2.6.1.42). Catalysed by branched-chain amino acid aminotransferase: ilvE (KU46_577).
6) New starting compound: 2-Oxobutanoate => (S)-2-Aceto-2-hydroxybutanoate. Pyruvate + 2-Oxobutanoate <=> (S)-2-Aceto-2-hydroxybutanoate + CO2 (R08648, EC 2.2.1.6). Catalysed by acetolactate synthase I/II/III large subunit: ilvB; acetolactate synthase I/III small subunit: KU46_1753.
7) (S)-2-Aceto-2-hydroxybutanoate <=> (R)-3-Hydroxy-3-methyl-2-oxopentanoate (R05069, EC 1.1.1.86). Catalysed by ketol-acid reductoisomerase: ilvC.
8) (R)-3-Hydroxy-3-methyl-2-oxopentanoate <=> (R)-2,3-Dihydroxy-3-methylpentanoate. (R)-2,3-Dihydroxy-3-methylpentanoate + NADP+ <=> (R)-3-Hydroxy-3-methyl-2-oxopentanoate + NADPH + H+ (R05068, EC 1.1.1.86). Catalysed by ketol-acid reductoisomerase: ilvC.
9) (R)-2,3-Dihydroxy-3-methylpentanoate => (S)-3-Methyl-2-oxopentanoic acid. (R)-2,3-Dihydroxy-3-methylpentanoate <=> (S)-3-Methyl-2-oxopentanoic acid + H2O (R05070, EC 4.2.1.9). Catalysed by dihydroxy-acid dehydratase: ilvD.
10) (S)-3-Methyl-2-oxopentanoic acid => L-Isoleucine. L-Isoleucine + 2-Oxoglutarate <=> (S)-3-Methyl-2-oxopentanoic acid + L-Glutamate (R02199, EC 2.6.1.42). Catalysed by branched-chain amino acid aminotransferase: ilvE.

## Leucine biosynthesis, 2-oxoisovalerate => 2-oxoisocaproate (module M00432, complete in this genome)
1) 3-Methyl-2-oxobutanoic acid + Acetyl-CoA => alpha-Isopropylmalate. alpha-Isopropylmalate + CoA <=> Acetyl-CoA + 3-Methyl-2-oxobutanoic acid + H2O (R01213, EC 2.3.3.13). Catalysed by 2-isopropylmalate synthase: KU46_576.
2) alpha-Isopropylmalate <=> (2R,3S)-3-Isopropylmalate. alpha-Isopropylmalate <=> 2-Isopropylmaleate + H2O (R03968, EC 4.2.1.33). Catalysed by 3-isopropylmalate/(R)-2-methylmalate dehydratase large subunit: leuC (KU46_575); 3-isopropylmalate/(R)-2-methylmalate dehydratase small subunit: leuD (KU46_574). Then: (2R,3S)-3-Isopropylmalate <=> 2-Isopropylmaleate + H2O (R04001, EC 4.2.1.33). Catalysed by 3-isopropylmalate/(R)-2-methylmalate dehydratase large subunit: leuC; 3-isopropylmalate/(R)-2-methylmalate dehydratase small subunit: leuD.
3) (2R,3S)-3-Isopropylmalate => 4-Methyl-2-oxopentanoate. (2R,3S)-3-Isopropylmalate + NAD+ <=> (2S)-2-Isopropyl-3-oxosuccinate + NADH + H+ (R04426, EC 1.1.1.85). Catalysed by 3-isopropylmalate dehydrogenase: leuB (KU46_573). Then: 4-Methyl-2-oxopentanoate + CO2 <=> (2S)-2-Isopropyl-3-oxosuccinate (R01652). Non-enzymatic.

## Isoleucine biosynthesis, pyruvate => 2-oxobutanoate (module M00535, partly present)
1) Pyruvate => (R)-2-Methylmalate. Reaction R07399. No gene is listed for this step.
2) (R)-2-Methylmalate => 2-Methylmaleate. (R)-2-Methylmalate <=> 2-Methylmaleate + H2O (R03896, EC 4.2.1.35). Catalysed by 3-isopropylmalate/(R)-2-methylmalate dehydratase large subunit: leuC; 3-isopropylmalate/(R)-2-methylmalate dehydratase small subunit: leuD.
3) 2-Methylmaleate => D-erythro-3-Methylmalate. 2-Methylmaleate + H2O <=> D-erythro-3-Methylmalate (R03898, EC 4.2.1.35). Catalysed by 3-isopropylmalate/(R)-2-methylmalate dehydratase large subunit: leuC; 3-isopropylmalate/(R)-2-methylmalate dehydratase small subunit: leuD.
4) D-erythro-3-Methylmalate => 2-Oxobutanoate. 2-Oxobutanoate + CO2 + NADH + H+ <=> D-erythro-3-Methylmalate + NAD+ (R00994, EC 1.1.1.85). Catalysed by 3-isopropylmalate dehydrogenase: leuB.

## Further reactions
L-Leucine <=> 4-Methyl-2-oxopentanoate. L-Leucine + 2-Oxoglutarate <=> 4-Methyl-2-oxopentanoate + L-Glutamate (R01090, EC 2.6.1.42). Catalysed by branched-chain amino acid aminotransferase: ilvE.

## Modules complete in this genome
Valine/isoleucine biosynthesis, pyruvate => valine / 2-oxobutanoate => isoleucine (M00019)
Leucine biosynthesis, 2-oxoisovalerate => 2-oxoisocaproate (M00432)
